Galactose metabolism in Staphylococcus epidermidis VCU071
Subsystem of AGORA2 Staphylococcus epidermidis VCU071, a genome-scale metabolic model of Staphylococcus epidermidis VCU071, version 2.01. It holds 6 reactions and 10 genes.

1. 6-phospho-beta-galactosidase (6PGALSZ2i), EC 3.2.1.85
   H2O + Lactose 6-phosphate <=> 6-Phospho-D-galactose + beta D-glucose  (cytosol)
   Genes: SEVCU071_RS05225 or WP_002474067.1
   MetaNetX MNXR59466

2. galactose-6-phosphate isomerase (GAL6PI), EC 5.3.1.26
   6-Phospho-D-galactose <=> D-Tagatose 6-phosphate  (cytosol)
   Genes: SEVCU071_RS05195 or SEVCU071_RS05200
   MetaNetX MNXR55526

3. 2-dehydro-3-deoxy-6-phosphogalactonate aldolase (DDPGALA), EC 4.1.2.21
   2-Dehydro-3-deoxy-D-galactonate 6-phosphate <=> Glyceraldehyde 3-phosphate + Pyruvate  (cytosol)
   Genes: WP_002473218.1 or SEVCU071_RS10845
   MetaNetX MNXR55208

4. Tagatose-bisphosphate aldolase (TGBPA), EC 4.1.2.40
   D-Tagatose 1,6-biphosphate <=> Dihydroxyacetone phosphate + Glyceraldehyde 3-phosphate  (cytosol)
   Genes: SEVCU071_RS05210
   MetaNetX MNXR51075

5. UTP-Glucose-1-Phosphate Uridylyltransferase (GALU), EC 2.7.7.9
   D-Glucose 1-phosphate + H+ + UTP <=> Diphosphate + UDPglucose  (cytosol)
   Genes: SEVCU071_RS00250 or WP_002474846.1
   MetaNetX MNXR69105

6. UDPglucose 4-Epimerase (UDPG4E), EC 5.1.3.2
   UDPglucose <=> UDP-D-galactose(2-)  (cytosol)
   Genes: WP_002474108.1
   KEGG R00291; MetaNetX MNXR105057

Genes: SEVCU071_RS05225, WP_002474067.1, WP_002473218.1, SEVCU071_RS10845, SEVCU071_RS05195, SEVCU071_RS05200, SEVCU071_RS00250, WP_002474846.1, SEVCU071_RS05210, WP_002474108.1